Carbon fixation pathways in prokaryotes in Escherichia coli (strain 55989 / EAEC)
Subsystem of Path2Models BMID000000140968, a genome-scale metabolic model of Escherichia coli (strain 55989 / EAEC). It holds 28 reactions and 82 genes.
The model assigns no subsystems; reactions are grouped by the KEGG pathway of their KEGG reaction, so a group may be only a fragment of its pathway. Arrows are two-way because the pipeline did not curate directions.

- ADP + phosphate + succinyl-CoA(5-) <=> CoA + succinate(2-) + ATP in the intracellular. Succinate:CoA ligase (ADP-forming) (EC 6.2.1.4, 6.2.1.5), encoded by EC55989_0711 or EC55989_0712.
- H(+) + succinate(2-) + FAD <=> H(+) + FADH2 + fumarate(2-) in the intracellular. Succinate:(acceptor) oxidoreductase (EC 1.3.5.1, 1.3.99.1), encoded by EC55989_0705 or EC55989_0706 or EC55989_0707 or EC55989_0708 or EC55989_4708 or EC55989_4709 or EC55989_4710 or EC55989_4711.
- H2O + fumarate(2-) <=> (S)-malate in the intracellular. (S)-malate hydro-lyase (fumarate-forming) (EC 4.2.1.2), encoded by EC55989_1777 or EC55989_1778 or EC55989_4613 or MetaCyc_GJOM_1811_MONOMER or MetaCyc_GJOM_1812_MONOMER or MetaCyc_GJOM_4682_MONOMER.
- H(+) + NADH(2-) + oxaloacetate <=> NAD(+) + (S)-malate in the intracellular. (S)-malate:NAD+ oxidoreductase (EC 1.1.1.299, 1.1.1.37, 1.1.1.38), encoded by EC55989_3649 or MetaCyc_GJOM_3724_MONOMER.
- succinyl-CoA(5-) + (S)-malate <=> (S)-malyl-CoA + succinate(2-) in the intracellular. succinyl-CoA:malate CoA-transferase (EC 2.8.3.-), encoded by EC55989_0711 or EC55989_0712.
- H(+) + NADH(2-) + acetoacetyl-CoA(4-) <=> (S)-3-hydroxybutanoyl-CoA(4-) + NAD(+) in the intracellular. (S)-3-Hydroxybutanoyl-CoA:NAD+ oxidoreductase (EC 1.1.1.157, 1.1.1.211, 1.1.1.35), encoded by EC55989_2585 or EC55989_4321 or EC55989_1531.
- H2O + crotonoyl-CoA(4-) <=> (S)-3-hydroxybutanoyl-CoA(4-) in the intracellular. (S)-3-Hydroxybutanoyl-CoA hydro-lyase (EC 4.2.1.-, 4.2.1.116, 4.2.1.17, 4.2.1.55), encoded by EC55989_1529 or EC55989_2585 or EC55989_4321 or MetaCyc_GJOM_1557_MONOMER.
- H(+) + NADH(2-) + (6R)-5,10-methylenetetrahydrofolate <=> 5-methyltetrahydrofolate(2-) + NAD(+) in the intracellular. 5-methyltetrahydrofolate:NAD+ oxidoreductase (EC 1.5.1.20), encoded by EC55989_4424 or MetaCyc_GJOM_4495_MONOMER.
- H2O + cis-aconitate(3-) <=> isocitrate(3-) in the intracellular. isocitrate hydro-lyase (cis-aconitate-forming) (EC 4.2.1.3), encoded by EC55989_0111 or EC55989_0753 or EC55989_1437.
- CO(2) + 2-oxoglutarate + NADPH <=> NADP(+) + isocitrate(3-) in the intracellular. Isocitrate:NADP+ oxidoreductase (decarboxylating) (EC 1.1.1.42), encoded by EC55989_1249.
- H(+) + 3-oxopropanoate + NADPH <=> NADP(+) + 3-hydroxypropanoate in the intracellular. 3-hydroxypropionate:NADP+ oxidoreductase (EC 1.1.1.-, 1.1.1.298), encoded by EC55989_1680 or EC55989_1119 or MetaCyc_GJOM_1141_MONOMER.
- (6R)-5,10-methylenetetrahydrofolate + NADP(+) <=> (6R)-5,10-methenyltetrahydrofolate + NADPH in the intracellular. 5,10-methylenetetrahydrofolate:NADP+ oxidoreductase (EC 1.5.1.5), encoded by EC55989_0543 or MetaCyc_GJOM_550_MONOMER.
- H2O + (6R)-5,10-methenyltetrahydrofolate <=> H(+) + 10-formyltetrahydrofolate(2-) in the intracellular. 5,10-Methenyltetrahydrofolate 5-hydrolase (decyclizing) (EC 3.5.4.9, 6.3.4.3), encoded by EC55989_0543 or MetaCyc_GJOM_550_MONOMER.
- ATP + formate + (6S)-5,6,7,8-tetrahydrofolate <=> 10-formyltetrahydrofolate(2-) + ADP + phosphate in the intracellular. Formate:tetrahydrofolate ligase (ADP-forming) (EC 3.5.4.9, 6.3.4.3), encoded by EC55989_2027 or EC55989_2785 or EC55989_4491 or MetaCyc_GJOM_550_MONOMER.
- formate + NADP(+) <=> CO(2) + NADPH in the intracellular. formate:NADP+ oxidoreductase (EC 1.2.1.2, 1.2.1.43), encoded by EC55989_1605 or EC55989_1607 or EC55989_1608 or EC55989_4369 or EC55989_4370 or EC55989_4371 or EC55989_4574.
- H(+) + oxaloacetate + phosphate <=> CO(2) + H2O + phosphoenolpyruvate in the intracellular. phosphate:oxaloacetate carboxy-lyase (adding phosphate;phosphoenolpyruvate-forming) (EC 4.1.1.31), encoded by EC55989_4438 or EC55989_3809.
- H(+) + CO(2) + reduced ferredoxin + acetyl-CoA(4-) <=> CoA + oxidized ferredoxin + pyruvate in the intracellular. pyruvate:ferredoxin 2-oxidoreductase (CoA-acetylating) (EC 1.2.7.-, 1.2.7.1), encoded by EC55989_0107 or EC55989_0108 or EC55989_0109 or EC55989_0868 or EC55989_0948 or EC55989_3531 or EC55989_4433 or EC55989_1513.
- 2 H(+) + CO(2) + 2 reduced ferredoxin + succinyl-CoA(5-) <=> CoA + 2 oxidized ferredoxin + 2-oxoglutarate in the intracellular. 2-oxoglutarate:ferredoxin oxidoreductase (decarboxylating) (EC 1.2.7.3), encoded by EC55989_0109 or EC55989_0709 or EC55989_0710.
- H2O + pyruvate + ATP <=> 2 H(+) + AMP + phosphoenolpyruvate + phosphate in the intracellular. ATP:pyruvate,water phosphotransferase (EC 2.7.9.2), encoded by EC55989_1870 or EC55989_1843 or EC55989_2033 or MetaCyc_GJOM_1906_MONOMER.
- H2O + cis-aconitate(3-) <=> citrate in the intracellular. citrate hydro-lyase (cis-aconitate-forming) (EC 4.2.1.3, 4.2.1.4), encoded by EC55989_0111 or EC55989_0753 or EC55989_1437 or MetaCyc_GJOM_116_MONOMER or MetaCyc_GJOM_1469_MONOMER.
- CoA + citrate + ATP <=> acetyl-CoA(4-) + oxaloacetate + ADP + phosphate in the intracellular. acetyl-CoA:oxaloacetate C-acetyltransferase [(pro-S)-carboxymethyl-forming, ADP-phosphorylating] (EC 2.3.3.8, 4.1.3.6), encoded by EC55989_0703 or EC55989_0607 or EC55989_0608 or EC55989_0609.
- diphosphate(3-) + AMP + acetyl-CoA(4-) <=> CoA + acetate + ATP in the intracellular. Acetate:CoA ligase (AMP-forming) (EC 6.2.1.1), encoded by EC55989_4564 or MetaCyc_GJOM_4636_MONOMER.
- acetyl phosphate(2-) + ADP <=> acetate + ATP in the intracellular. ATP:acetate phosphotransferase (EC 2.7.2.1, 2.7.2.15), encoded by EC55989_2540 or MetaCyc_GJOM_2064_MONOMER or MetaCyc_GJOM_2591_MONOMER or MetaCyc_GJOM_3604_MONOMER.
- CoA + acetoacetyl-CoA(4-) <=> 2 acetyl-CoA(4-) in the intracellular. Acetyl-CoA:acetyl-CoA C-acetyltransferase (EC 2.3.1.16, 2.3.1.9), encoded by EC55989_3121.
- CoA + acetyl phosphate(2-) <=> acetyl-CoA(4-) + phosphate in the intracellular. acetyl-CoA:phosphate acetyltransferase (EC 2.3.1.8), encoded by EC55989_2541 or EC55989_2738 or MetaCyc_GJOM_2792_MONOMER or MetaCyc_GJOM_2592_MONOMER.
- H(+) + malonyl-CoA(5-) + ADP + phosphate <=> acetyl-CoA(4-) + ATP + bicarbonate in the intracellular. Acetyl-CoA:carbon-dioxide ligase (ADP-forming) (EC 6.4.1.2), encoded by EC55989_0179 or EC55989_2560 or EC55989_3669 or EC55989_3670.
- acetyl-CoA(4-) + oxaloacetate <=> (3S)-citryl-CoA(6-) in the intracellular. (3S)-citryl-CoA oxaloacetate-lyase (acetyl-CoA-forming) (EC 4.1.3.34), encoded by MetaCyc_GJOM_616_MONOMER.
- H2O + acryloyl-CoA(4-) <=> 3-hydroxypropanoyl-CoA(4-) in the intracellular. 3-Hydroxypropionyl-CoA hydro-lyase (EC 4.2.1.116, 4.2.1.17), encoded by EC55989_1529 or EC55989_2585 or EC55989_4321.

Genes: EC55989_4564, MetaCyc_GJOM_4636_MONOMER, EC55989_0711, EC55989_0712, EC55989_1777, EC55989_1778, EC55989_4613, MetaCyc_GJOM_1811_MONOMER, MetaCyc_GJOM_1812_MONOMER, MetaCyc_GJOM_4682_MONOMER, EC55989_0111, EC55989_0753, EC55989_1437, MetaCyc_GJOM_116_MONOMER, MetaCyc_GJOM_1469_MONOMER, EC55989_3649, MetaCyc_GJOM_3724_MONOMER, EC55989_2585, EC55989_4321, EC55989_1531, EC55989_1529, MetaCyc_GJOM_1557_MONOMER, EC55989_3121, EC55989_1680, EC55989_1119, MetaCyc_GJOM_1141_MONOMER, EC55989_2541, EC55989_2738, MetaCyc_GJOM_2792_MONOMER, MetaCyc_GJOM_2592_MONOMER, EC55989_2540, MetaCyc_GJOM_2064_MONOMER, MetaCyc_GJOM_2591_MONOMER, MetaCyc_GJOM_3604_MONOMER, EC55989_1249, EC55989_4438, EC55989_3809, EC55989_1870, EC55989_1843, EC55989_2033, MetaCyc_GJOM_1906_MONOMER, EC55989_0179, EC55989_2560, EC55989_3669, EC55989_3670, EC55989_0705, EC55989_0706, EC55989_0707, EC55989_0708, EC55989_4708, EC55989_4709, EC55989_4710, EC55989_4711, EC55989_4424, MetaCyc_GJOM_4495_MONOMER, EC55989_0543, MetaCyc_GJOM_550_MONOMER, EC55989_2027, EC55989_2785, EC55989_4491, EC55989_0107, EC55989_0108, EC55989_0109, EC55989_0868, EC55989_0948, EC55989_3531, EC55989_4433, EC55989_1513, EC55989_0703, EC55989_0607, EC55989_0608, EC55989_0609, EC55989_0709, EC55989_0710, EC55989_1605, EC55989_1607, EC55989_1608, EC55989_4369, EC55989_4370, EC55989_4371, EC55989_4574, MetaCyc_GJOM_616_MONOMER